One subsystem of AGORA2 Klebsiella pneumoniae VAKPC297, a genome-scale metabolic model of Klebsiella pneumoniae VAKPC297, version 2.01: 5 reactions and 4 genes.
Reactions are grouped by the subsystem they have in other AGORA2 strains.

reaction | equation | compartment | EC | gene rule | PMID
NADH:hydroxylamine oxidoreductase | H2O + NAD+ + Ammonium ⇌ 2 H+ + Hydroxylamine + NADH | cytoplasm | - | HK45_RS26220 or WP_002896412.1 | -
nitric oxide dioxygenase | NADH + 2 Nitric oxide + 2 O2 → H+ + NAD+ + 2 Nitrate | cytoplasm | 1.14.12.17 | 1284831.3.3787_88.peg | -
nitrate reductase NADH | H+ + NADH + Nitrate → H2O + NAD+ + Nitrite | cytoplasm | 1.7.1.1 | 1284831.3.492_34.peg | -
nitrate reductase NADPH | H+ + NADPH + Nitrate → H2O + NADP+ + Nitrite | cytoplasm | 1.7.1.3 | 1284831.3.492_34.peg | -
nitric oxide dioxygenase | NADPH + 2 Nitric oxide + 2 O2 → H+ + NADP+ + 2 Nitrate | cytoplasm | 1.14.12.17 | 1284831.3.3787_88.peg | -

Genes: HK45_RS26220, WP_002896412.1, 1284831.3.3787_88.peg, 1284831.3.492_34.peg

Subsystem: Nitrogen metabolism